EMBL GEMs Lactobacillus mindensis DSM 14500: Folate Metabolism
Organism: Lactobacillus mindensis DSM 14500
11 reactions and 8 genes.
The model file names no subsystems; reactions are grouped by the subsystem or pathway that their identifiers have in BiGG, VMH, KEGG or MetaCyc, so a group may be only a fragment of its pathway.

reaction | equation | compartment | EC | gene rule | PMID
Dihydrofolate reductase | 7,8-Dihydrofolate + NADP+ <-> NADPH + Folate | cytosol | - | WP_057887128.1 | -
Formate-tetrahydrofolate ligase | ATP + Formate + 5,6,7,8-Tetrahydrofolate -> 10-Formyltetrahydrofolate + ADP + Phosphate | cytosol | 6.3.4.3 | WP_057887084.1 or WP_083477751.1 | -
Methenyltetrahydrofolate cyclohydrolase | H2O + 5,10-Methenyltetrahydrofolate <-> 10-Formyltetrahydrofolate + H+ | cytosol | 3.5.4.9 | WP_057887084.1 or WP_083477751.1 | -
Glycolaldehyde dehydrogenase | Glycolaldehyde + H2O + NAD+ -> Glycolate + 2 H+ + NADH | cytosol | 1.2.1.21 | - | -
Glycine Cleavage System | Glycine + NAD+ + 5,6,7,8-Tetrahydrofolate -> CO2 + 5,10-Methylenetetrahydrofolate + NADH + Ammonium | cytosol | 2.1.2.10 | WP_057887303.1 | -
Methylenetetrahydrofolate dehydrogenase (NADP) | 5,10-Methylenetetrahydrofolate + NADP+ <-> 5,10-Methenyltetrahydrofolate + NADPH | cytosol | 1.5.1.5 | WP_083477751.1 | -
Tetrahydrofolate aminomethyltransferase | H2O + 5,10-Methenyltetrahydrofolate -> 5-Formyltetrahydrofolate + H+ | cytosol | 2.1.2.10 | WP_057887736.1 | -
Aminomethyltransferase | 5-Formyltetrahydrofolate + H+ -> H2O + 5,10-Methenyltetrahydrofolate | cytosol | 2.1.2.10 | WP_057887497.1 | -
5 formethyltetrahydrofolate cyclo ligase | 5-Formyltetrahydrofolate + ATP -> ADP + 5,10-Methenyltetrahydrofolate + Phosphate | cytosol | 6.3.3.2 | WP_057887188.1 | -
5,10-methylenetetrahydrofolate reductase (NADH) | 2 H+ + 5,10-Methylenetetrahydrofolate + NADH -> 5-Methyltetrahydrofolate + NAD+ | cytosol | 1.5.1.20 | WP_057888046.1 | -
5,10-methylenetetrahydrofolate reductase (NADH) | H+ + 5,10-Methylenetetrahydrofolate + NADH -> 5-Methyltetrahydrofolate + NAD+ | cytosol | 1.5.1.20 | WP_057888046.1 | -

Genes: WP_057887128.1, WP_057887497.1, WP_057887188.1, WP_057887084.1, WP_083477751.1, WP_057887303.1, WP_057888046.1, WP_057887736.1